Galactose Metabolism (SMP0401970)

Organism: Porphyromonas gingivalis ATCC 33277
Category: Metabolite Pathway / Metabolic
Propagated by homology from SMP0000841

Summary:
Galactose can be synthesized through two pathways: melibiose degradation involving an alpha galactosidase and lactose degradation involving a beta galactosidase. Melibiose is first transported inside the cell through the melibiose:Li+/Na+/H+ symporter. Once inside the cell, melibiose is degraded through alpha galactosidase into an alpha-D-galactose and a beta-D-glucose. The beta-D-glucose is phosphorylated by a glucokinase to produce a beta-D-glucose-6-phosphate which can spontaneously be turned into a alpha D glucose 6 phosphate. This alpha D-glucose-6-phosphate is metabolized into a glucose -1-phosphate through a phosphoglucomutase-1. The glucose -1-phosphate is transformed into a uridine diphosphate glucose through UTP--glucose-1-phosphate uridylyltransferase. The product, uridine diphosphate glucose, can undergo a reversible reaction in which it can be turned into uridine diphosphategalactose through an UDP-glucose 4-epimerase. Galactose can also be produced by lactose degradation involving a lactose permease to uptake lactose from the environment and a beta-galactosidase to turn lactose into Beta-D-galactose. Beta-D-galactose can also be uptaken from the environment through a galactose proton symporter. Galactose is degraded through the following process: Beta-D-galactose is introduced into the cytoplasm through a galactose proton symporter, or it can be synthesized from an alpha lactose that is introduced into the cytoplasm through a lactose permease. Alpha lactose interacts with water through a beta-galactosidase resulting in a beta-D-glucose and beta-D-galactose. Beta-D-galactose is isomerized into D-galactose. D-Galactose undergoes phosphorylation through a galactokinase, hence producing galactose 1 phosphate. On the other side of the pathway, a gluose-1-phosphate (product of the interaction of alpha-D-glucose 6-phosphate with a phosphoglucomutase resulting in a alpha-D-glucose-1-phosphate, an isomer of Glucose 1-phosphate, or an isomer of Beta-D-glucose 1-phosphate) interacts with UTP and a hydrogen ion in order to produce a uridine diphosphate glucose. This is followed by the interaction of galactose-1-phosphate with an established amount of uridine diphosphate glucose through a galactose-1-phosphate uridylyltransferase, which in turn output a glucose-1-phosphate and a uridine diphosphate galactose. The glucose -1-phosphate is transformed into a uridine diphosphate glucose through UTP--glucose-1-phosphate uridylyltransferase. The product, uridine diphosphate glucose, can undergo a reversible reaction in which it can be turned into uridine diphosphategalactose through an UDP-glucose 4-epimerase, and so the cycle can keep going as long as more lactose or galactose is imported into the cell